One subsystem of 23_shewanella_colwelliana_gca_001735525 (hariszaf/metabolic_toy_model), a genome-scale metabolic model of an organism or community that the file does not name: 27 reactions and 22 genes.
The model file names no subsystems; reactions are grouped by the subsystem or pathway that their identifiers have in BiGG, VMH, KEGG or MetaCyc, so a group may be only a fragment of its pathway.

reaction | equation | compartment | EC | gene rule | PMID
Uroporphyrinogen I carboxy-lyase | 4 H+ + UroporphyrinogenI -> 4 CO2 + CoproporphyrinogenI | cytosol | 4.1.1.37 | ENSB:1mORLmipbkaTKIW | -
ATP:cob(I)yrinic acid-a,c-diamide Cobeta-adenosyltransferase | ATP + H+ + Cob(I)yrinate diamide -> Triphosphate + Adenosyl cobyrinate diamide | cytosol | 2.5.1.17 | ENSB:CpM3fcaLFMuHblV | -
adenosylcobyric acid synthase (glutamine-hydrolysing) | 4 H2O + 4 ATP + 4 L-Glutamine + Adenosyl cobyrinate diamide -> 4 ADP + 4 Phosphate + 4 L-Glutamate + 4 H+ + Adenosylcobyric acid | cytosol | 6.3.5.10 | ENSB:MUy6fnTsBjNICdY | -
L-Glutamate:tRNA(Glu) ligase (AMP-forming) | ATP + L-Glutamate + tRNA-Glu -> PPi + AMP + H+ + L-Glutamyl-tRNA-Glu | cytosol | 6.1.1.17, 6.1.1.24 | ENSB:twztNL92pP6ZXUO | -
L-glutamate-semialdehyde: NADP+ oxidoreductase(L-glutamyl-tRNA(Glu)-forming) | NADPH + H+ + L-Glutamyl-tRNA-Glu <-> NADP + L-Glutamate1-semialdehyde + tRNA-Glu | cytosol | 1.2.1.70 | ENSB:FSjKgKT-hogXKH6 | -
(S)-4-Amino-5-oxopentanoate 4,5-aminomutase | 5-Aminolevulinate <-> L-Glutamate1-semialdehyde | cytosol | 5.4.3.8 | ENSB:nmyg2KFAmP_lt6d | -
adenosylcobyric acid:(R)-1-aminopropan-2-yl phosphate ligase | ATP + (R)-1-Aminopropan-2-yl phosphate + Adenosylcobyric acid -> ADP + Phosphate + H+ + Adenosyl cobinamide phosphate | cytosol | 6.3.1.10 | ENSB:VLmrO2NyhJCilmE | -
Adenosyl cobinamide phosphate guanyltransferase | GTP + Adenosyl cobinamide phosphate -> PPi + H+ + Adenosylcobinamide-GDP | cytosol | 2.7.7.62 | ENSB:DxAAB8rzrwca1I1 | -
Adenosylcobalamin 5'-phosphate synthase | alpha-Ribazole + Adenosylcobinamide-GDP <-> H+ + GMP + Calomide | cytosol | 2.7.8.26 | ENSB:wxIPrYVUEvJJYZ9 | -
adenosylcobyric acid:(R)-1-aminopropan-2-ol ligase (ADP-forming) | ATP + 1-Aminopropan-2-ol + Adenosylcobyric acid -> ADP + Phosphate + H+ + Adenosyl cobinamide | cytosol | 6.3.1.10 | ENSB:VLmrO2NyhJCilmE | -
Adenosyl cobinamide kinase | ATP + Adenosyl cobinamide -> ADP + H+ + Adenosyl cobinamide phosphate | cytosol | 2.7.1.156 | ENSB:DxAAB8rzrwca1I1 | -
rxn04413 | GTP + Adenosyl cobinamide -> GDP + H+ + Adenosyl cobinamide phosphate | cytosol | 2.7.1.156 | ENSB:DxAAB8rzrwca1I1 | -
5-aminolevulinate hydro-lyase (adding 5-aminolevulinate and cyclizing; porphobilinogen-forming) | 2 5-Aminolevulinate -> 2 H2O + H+ + Porphobilinogen | cytosol | 4.2.1.24 | ENSB:J9Ka3C9jLw39KHF | -
porphobilinogen:(4-[2-carboxyethyl]-3-[carboxymethyl]pyrrol-2-yl)methyltransferase (hydrolysing) | H2O + 4 Porphobilinogen -> 4 NH3 + Hydroxymethylbilane | cytosol | 2.5.1.61, 4.3.1.8 | ENSB:OXrY98kbiRmm6nV | -
Hydroxymethylbilane hydro-lyase(cyclizing) | Hydroxymethylbilane <-> H2O + UroporphyrinogenIII | cytosol | 4.2.1.75 | ENSB:FcPUGHva_iDNm2r | -
Uroporphyrinogen-III carboxy-lyase | 4 H+ + UroporphyrinogenIII -> 4 CO2 + CoproporphyrinogenIII | cytosol | 4.1.1.37 | ENSB:1mORLmipbkaTKIW | -
coproporphyrinogen-III:S-adenosyl-L-methionine oxidoreductase(decarboxylating) | 2 S-Adenosyl-L-methionine + CoproporphyrinogenIII -> 2 CO2 + 2 L-Methionine + ProtoporphyrinogenIX + 2 5'-Deoxyadenosine | cytosol | 1.3.98.3, 1.3.99.22 | ENSB:e-B5EV4K1Qn6ol_ | -
Coproporphyrinogen:oxygen oxidoreductase(decarboxylating) | O2 + 2 H+ + CoproporphyrinogenIII -> 2 H2O + 2 CO2 + ProtoporphyrinogenIX | cytosol | 1.3.3.3 | ENSB:VU2g7Hnm-X_6PU7 | -
S-Adenosyl-L-methionine:uroporphyrin-III C-methyltransferase | NAD + Precorrin 2 <-> NADH + 2 H+ + Sirohydrochlorin | cytosol | 1.3.1.76 | ENSB:7qZELi1wz1zrQfI | -
S-Adenosyl-L-methionine:uroporphyrin-III C-methyltransferase | 2 H+ + Siroheme <-> Sirohydrochlorin + Fe2+ | cytosol | 4.99.1.4 | ENSB:7qZELi1wz1zrQfI | -
Fe(II):oxygen oxidoreductase | O2 + 4 H+ + 4 Fe2+ -> 2 H2O + 4 fe3 | cytosol | 1.16.3.1 | ENSB:7sd1fdOCGIyeKLn or ENSB:rIkhCT7ctwScae5 | -
protoheme ferro-lyase (protoporphyrin-forming) | Protoporphyrin + Fe2+ <-> Heme + 2 H+ | cytosol | 4.99.1.1 | ENSB:2y0fx7r-iB-nfqR or ENSB:pGwrvi9h-ebh0Mr | -
protoheme IX farnesyltransferase | H2O + Heme + Farnesyldiphosphate -> PPi + H+ + hemeO | cytosol | 2.5.1.- | ENSB:-YVkYPmZJwLdSQx | -
ATP:cobinamide Cobeta-adenosyltransferase | ATP + H+ + Cobinamide -> Triphosphate + Adenosyl cobinamide | cytosol | 2.5.1.17 | ENSB:CpM3fcaLFMuHblV or ENSB:CpM3fcaLFMuHblV | -
ATP:cob(I)alamin Co-beta-adenosyltransferase | ATP + Cbl -> Calomide + Triphosphate | cytosol | 2.5.1.17 | ENSB:CpM3fcaLFMuHblV | -
Nicotinate-nucleotide:dimethylbenzimidazole phospho-D-ribosyltransferase | Nicotinate ribonucleotide + Dimethylbenzimidazole <-> H+ + Niacin + alpha-Ribazole 5'-phosphate | cytosol | 2.4.2.21 | ENSB:JUDNV4ZweCOWLGJ | -
alpha-ribazole 5-phosphate phosphatase | H2O + alpha-Ribazole 5'-phosphate -> Phosphate + alpha-Ribazole | cytosol | 3.1.3.73 | ENSB:5178T-KGj74teTm | -

Genes: ENSB:1mORLmipbkaTKIW, ENSB:VLmrO2NyhJCilmE, ENSB:OXrY98kbiRmm6nV, ENSB:FcPUGHva_iDNm2r, ENSB:CpM3fcaLFMuHblV, ENSB:twztNL92pP6ZXUO, ENSB:-YVkYPmZJwLdSQx, ENSB:J9Ka3C9jLw39KHF, ENSB:7qZELi1wz1zrQfI, ENSB:DxAAB8rzrwca1I1, ENSB:nmyg2KFAmP_lt6d, ENSB:MUy6fnTsBjNICdY, ENSB:e-B5EV4K1Qn6ol_, ENSB:5178T-KGj74teTm, ENSB:VU2g7Hnm-X_6PU7, ENSB:wxIPrYVUEvJJYZ9, ENSB:7sd1fdOCGIyeKLn, ENSB:rIkhCT7ctwScae5, ENSB:JUDNV4ZweCOWLGJ, ENSB:FSjKgKT-hogXKH6, ENSB:2y0fx7r-iB-nfqR, ENSB:pGwrvi9h-ebh0Mr

Subsystem: Porphyrin and chlorophyll metabolism